One subsystem of 2702.335 (emmamglass/bacterialvaginosis_interactions), a genome-scale metabolic model of Gardnerella vaginalis: 3 reactions and 2 genes.
The model file names no subsystems; reactions are grouped by the subsystem or pathway that their identifiers have in BiGG, VMH, KEGG or MetaCyc, so a group may be only a fragment of its pathway.
Gene identifiers with a prefix, such as noa:BKM31_32915, appear to be sequence matches in KEGG and can belong to other species.

1. (R)-Prunasin beta-D-glucohydrolase, EC 3.2.1.118
   H2O + (R)-Prunasin <-> Mandelonitrile + ALPHA-D-GLUCOSE  (cytosol)
   Genes: noa:BKM31_32915 or now:GBF35_11770

2. amygdalin beta-glucosidase, EC 3.2.1.117
   (R)-Prunasin + ALPHA-D-GLUCOSE <-> (R)-Amygdalin + H2O  (cytosol)
   Genes: noa:BKM31_32915 or now:GBF35_11770

3. rxn40387_c
   UDP-glucose + (R)-Prunasin <-> UDP + (R)-Amygdalin  (cytosol)

Genes: noa:BKM31_32915, now:GBF35_11770

Subsystem: Cyanoamino acid metabolism